One subsystem of SRR9220662.asm1 (Gibbons-Lab/2021_microbiome_course_data), a genome-scale metabolic model of an organism or community that the file does not name: 11 reactions and 16 genes.
The model file names no subsystems; reactions are grouped by the subsystem or pathway that their identifiers have in BiGG, VMH, KEGG or MetaCyc, so a group may be only a fragment of its pathway.

- 3-Methylbut-2-enoyl-CoA + ATP + Bicarbonate → 3-Methylglutaconyl-CoA + ADP + H+ + Phosphate in the cytosol. Methylcrotonoyl-CoA carboxylase (EC 6.4.1.4), encoded by k141_178_232. KEGG R04138; MetaNetX MNXR101411.
- 3-Methylglutaconyl-CoA + H2O ⇌ Hydroxymethylglutaryl CoA in the cytosol. Methylglutaconyl-CoA hydratase (EC 4.2.1.18), encoded by k141_118_65 or k141_171_154. MetaNetX MNXR101513.
- 3-Methylbut-2-enoyl-CoA + ATP + Bicarbonate → 3-Methylglutaconyl-CoA + ADP + Phosphate + H+ in the cytosol. MCTC_1, encoded by k141_131_20.
- 4-Methyl-2-oxopentanoate + CoA + NAD+ ⇌ CO2 + Isovaleryl-CoA + NADH in the cytosol. 2-oxoisovalerate dehydrogenase (acylating; 4-methyl-2-oxopentaoate) (EC 1.2.1.25), encoded by (k141_64_22 and k141_73_86) or (k141_64_22 and k141_95_126) or (k141_73_85 and k141_73_86). Rhea 25177, 25178; KEGG R01651; MetaNetX MNXR102172.
- 3-Methyl-2-oxobutanoate + CoA + NAD+ → CO2 + Isobutyryl-CoA + NADH in the cytosol. 2-oxoisovalerate dehydrogenase (acylating; 3-methyl-2-oxobutanoate) (EC 1.2.1.25), encoded by (k141_64_22 and k141_73_86) or (k141_64_22 and k141_95_126) or (k141_73_85 and k141_73_86). Rhea 13997, 13998; KEGG R01210; MetaNetX MNXR102173.
- FAD + Isobutyryl-CoA ⇌ 2-Methylprop-2-enoyl-CoA + FADH2 in the cytosol. R02661, encoded by k141_197_84.
- (S)-3-Methyl-2-oxopentanoate + CoA + NAD+ → 2-Methylbutanoyl-CoA + CO2 + NADH in the cytosol. 2-oxoisovalerate dehydrogenase (acylating; 3-methyl-2-oxopentanoate) (EC 1.2.1.25), encoded by (k141_64_22 and k141_73_86) or (k141_64_22 and k141_95_126) or (k141_73_85 and k141_73_86). Rhea 30907, 30908; MetaNetX MNXR102174.
- 2-Methylbutanoyl-CoA + FAD → Trans-2-Methylbut-2-enoyl-CoA + FADH2 in the cytosol. 2-oxoisovalerate dehydrogenase (acylating; 3-methyl-2-oxopentanoate) (EC 1.3.99.3), encoded by k141_197_84. Rhea 43780, 43781; MetaNetX MNXR95306.
- Trans-2-Methylbut-2-enoyl-CoA + H2O → (S)-3-Hydroxy-2-methylbutyryl-CoA in the cytosol. 2 Methylprop 2 enoyl CoA  2 Methylbut 2 enoyl CoA (EC 4.2.1.17), encoded by k141_118_65 or k141_171_154 or k141_73_161. Rhea 31119, 31120; KEGG R04204; MetaNetX MNXR97894.
- (S)-3-Hydroxy-2-methylbutyryl-CoA + NAD+ ⇌ 2-Methyl-3-acetoacetyl-CoA + H+ + NADH in the cytosol. 3 hydroxyacyl CoA dehydrogenase  2 Methylacetoacetyl CoA (EC 1.1.1.178, 1.1.1.35), encoded by k141_131_5 or k141_153_3 or k141_185_178. Rhea 13281, 13282; KEGG R04203; MetaNetX MNXR100550.
- 2-Methyl-3-acetoacetyl-CoA + CoA → Acetyl-CoA + Propanoyl-CoA in the cytosol. 2-Methylacetyl-CoA thiolase (EC 2.3.1.16, 2.3.1.9), encoded by k141_131_6 or k141_171_78 or k141_182_27. Rhea 30719, 30720; KEGG R00927; MetaNetX MNXR95195.

Genes: k141_197_84, k141_118_65, k141_171_154, k141_73_161, k141_131_5, k141_153_3, k141_185_178, k141_131_6, k141_171_78, k141_182_27, k141_178_232, k141_131_20, k141_64_22, k141_73_86, k141_95_126, k141_73_85

Subsystem: Valine, leucine and isoleucine degradation